One subsystem of C_comes_ATCC27758 (cumbof/muODE), a genome-scale metabolic model of an organism or community that the file does not name: 7 reactions and 1 gene.

- Fumarate + Menaquinol 8 -> Succinate + Menaquinone 8 in the cytosol. fumarate reductase (EC 1.3.5.1), encoded by NZ_DS499514_1_14.
- Succinate + Ubiquinone-8 -> Fumarate + Ubiquinol-8 in the cytosol. fumarate reductase complex (i.e. FRD, involved in anaerobic respiration, repressed in aerobic respiration) (EC 1.3.5.1), encoded by NZ_DS499514_1_14.
- Fumarate + 2-Demethylmenaquinol 8 -> Succinate + 2-Demethylmenaquinone 8 in the cytosol. fumarate reductase (EC 1.3.5.1), encoded by NZ_DS499514_1_14.
- Succinate + Ubiquinone-6 -> Fumarate + Ubiquinol-6 in the cytosol. Succinic dehydrogenase (EC 1.3.5.1), encoded by NZ_DS499514_1_14.
- Fumarate + Menaquinol6 -> Succinate + Menaquinone6 in the cytosol. fumarate reductase (EC 1.3.5.1), encoded by NZ_DS499514_1_14.
- Fumarate [cytosol] + mql7 [extracellular space] <-> Succinate [cytosol] + Menaquinone 7 [extracellular space]. succinate dehydrogenase (menaquinol 7:0 proton) (EC 1.3.5.1), encoded by NZ_DS499514_1_14.
- Fumarate [cytosol] + methymenaquinol 7 [extracellular space] -> Succinate [cytosol] + methylmenaquinone 7 [extracellular space]. succinate dehydrogenase (methylmenaquinol 7: 0proton) (EC 1.3.5.1), encoded by NZ_DS499514_1_14.

Subsystem: succinate to cytochrome bo oxidase electron transfer